Cardiolipin Biosynthesis CL(16:0/16:0/18:3(9Z,12Z,15Z)/22:1(13Z)) (SMP0080929, PW081945)

Organism: Arabidopsis thaliana
Category: Metabolite Pathway / Metabolic

Summary
Cardiolipin (CL) is an important component of the inner mitochondrial membrane, and it is essential for the optimal function of numerous enzymes that are involved in mitochondrial energy metabolism (Wikipedia). Cardiolipin biosynthesis occurs mainly in the mitochondria. All membrane-localized enzymes are coloured dark green in the image. First, dihydroxyacetone phosphate (or glycerone phosphate) from glycolysis is used by the chloroplastic enzyme glycerol-3-phosphate dehydrogenase [NAD(+)] to synthesize sn-glycerol 3-phosphate. Second, the mitochondrial enzyme glycerol-3-phosphate acyltransferase esterifies an acyl-group to the sn-1 position of sn-glycerol 3-phosphate to form 1-acyl-sn-glycerol 3-phosphate (lysophosphatidic acid or LPA). Third, the enzyme 1-acyl-sn-glycerol-3-phosphate acyltransferase converts LPA into phosphatidic acid (PA or 1,2-diacyl-sn-glycerol 3-phosphate) by esterifying an acyl-group to the sn-2 position of the glycerol backbone. PA is then transferred to the inner mitochondrial membrane to continue cardiolipin synthesis. Fourth, magnesium-dependent phosphatidate cytidylyltransferase catalyzes the conversion of PA into CDP-diacylglycerol. Fifth, CDP-diacylglycerol--glycerol-3-phosphate 3-phosphatidyltransferase synthesizes phosphatidylglycerophosphate (PGP). Sixth, phosphatidylglycerophosphatase and protein-tyrosine phosphatase dephosphorylates PGP to form phosphatidylglycerol (PG). Last, cardiolipin synthase catalyzes the synthesis of cardiolipin by transferring a phosphatidyl group from a second CDP-diacylglycerol to PG. It requires a divalent metal cation cofactor.

Reactions
1. NADH + Dihydroxyacetone phosphate + Hydrogen Ion => NAD + Glycerol 3-phosphate; catalyst: Glycerol-3-phosphate dehydrogenase [NAD(+)], chloroplastic (DHAPRD)
2. Palmityl-CoA + Glycerol 3-phosphate => Coenzyme A + LPA(16:0/0:0); catalyst: glycerol-3-phosphate acyltransferase 1 (GPAT1)
3. Palmityl-CoA + LPA(16:0/0:0) => Coenzyme A + PA(16:0/16:0); catalyst: 1-acyl-sn-glycerol-3-phosphate acyltransferase 3 (LPAT3)
4. Transport: PA(16:0/16:0) [Mitochondrial Outer Membrane] => PA(16:0/16:0) [Mitochondrial Inner Membrane]
5. Cytidine triphosphate + PA(16:0/16:0) => Pyrophosphate + CDP-DG(16:0/16:0); catalyst: Phosphatidate cytidylyltransferase 1 (CDS1); EC 2.7.7.41
6. Glycerol 3-phosphate + CDP-DG(16:0/16:0) => Cytidine monophosphate + PGP(16:0/16:0); catalyst: CDP-diacylglycerol--glycerol-3-phosphate 3-phosphatidyltransferase 1, chloroplastic (PGP1); EC 2.7.8.5
7. Water + PGP(16:0/16:0) => PG(16:0/16:0) + Phosphate; catalyst: Putative dual specificity protein phosphatase DSP8 (AT2G35680)
8. CDP-DG(18:3(9Z,12Z,15Z)/22:1(13Z)) + PG(16:0/16:0) => Cytidine monophosphate + CL(16:0/16:0/18:3(9Z,12Z,15Z)/22:1(13Z)); catalyst: Cardiolipin synthase (CMP-forming), mitochondrial (CLS)

Linked pathways
Glycolysis via Dihydroxyacetone phosphate

Proteins
Cardiolipin synthase (CMP-forming), mitochondrial (CLS, Q93YW7); Phosphatidate cytidylyltransferase 1 (CDS1, O04928); 1-acyl-sn-glycerol-3-phosphate acyltransferase 3 (LPAT3, Q9SYC8); Putative dual specificity protein phosphatase DSP8 (AT2G35680, Q9ZQP1); glycerol-3-phosphate acyltransferase 1 (GPAT1, Q9SHJ5); CDP-diacylglycerol--glycerol-3-phosphate 3-phosphatidyltransferase 1, chloroplastic (PGP1, O80952); Glycerol-3-phosphate dehydrogenase [NAD(+)] 1, chloroplastic (DHAPRD, Q9SCX9)

Metabolites
CDP-DG(16:0/16:0); CDP-DG(18:3(9Z,12Z,15Z)/22:1(13Z)); CL(16:0/16:0/18:3(9Z,12Z,15Z)/22:1(13Z)); Coenzyme A; Cytidine monophosphate; Cytidine triphosphate; Dihydroxyacetone phosphate; Glycerol 3-phosphate; Hydrogen Ion; LPA(16:0/0:0); NAD; NADH; PA(16:0/16:0); PG(16:0/16:0); PGP(16:0/16:0); Palmityl-CoA; Phosphate; Pyrophosphate; Water

References
PMID 22409430, PMID 22303259, PMID 9628582, PMID 27862469, PMID 14593172, PMID 12897259, PMID 11130712, PMID 14993207, PMID 9085581, PMID 12068104, PMID 10617197